A KEGG organism pathway
Organism: Pandoraea pnomenusa (Prokaryotes > Bacteria > Betaproteobacteria > Pandoraea)
Derived from the reference map by orthology, which does not show that the pathway is active here.

Reactions
* cis-4-Hydroxy-D-proline => 1-Pyrroline-4-hydroxy-2-carboxylate. cis-4-Hydroxy-D-proline + Acceptor <=> 1-Pyrroline-4-hydroxy-2-carboxylate + Reduced acceptor (R11428, EC 1.5.99.-). Catalysed by D-hydroxyproline dehydrogenase subunit gamma: X636_01055.
* 2,5-Dioxopentanoate => 2-Oxoglutarate. 2,5-Dioxopentanoate + NADP+ + H2O <=> 2-Oxoglutarate + NADPH + H+ (R00264, EC 1.2.1.26). Catalysed by 2,5-dioxopentanoate dehydrogenase: X636_05805.
* cis-4-Hydroxy-D-proline => 1-Pyrroline-4-hydroxy-2-carboxylate. cis-4-Hydroxy-D-proline + Oxygen <=> 1-Pyrroline-4-hydroxy-2-carboxylate + Hydrogen peroxide (R04221, EC 1.4.3.3). Catalysed by D-amino-acid oxidase: X636_13020.
* D-Ornithine => 5-Amino-2-oxopentanoic acid. D-Ornithine + H2O + Oxygen <=> 5-Amino-2-oxopentanoic acid + Ammonia + Hydrogen peroxide (R02457, EC 1.4.3.3). Catalysed by D-amino-acid oxidase: X636_13020.
* D-Ornithine <=> 5-Amino-2-oxopentanoic acid. D-Ornithine + 2-Oxo acid <=> 5-Amino-2-oxopentanoic acid + D-Amino acid (R02459, EC 2.6.1.21). Catalysed by D-alanine transaminase: X636_12785.
* D-Arginine => 5-Guanidino-2-oxopentanoate. D-Arginine + H2O + Oxygen <=> 5-Guanidino-2-oxopentanoate + Ammonia + Hydrogen peroxide (R02923, EC 1.4.3.3). Catalysed by D-amino-acid oxidase: X636_13020.
* D-Arginine <=> 5-Guanidino-2-oxopentanoate. D-Arginine + 2-Oxo acid <=> 5-Guanidino-2-oxopentanoate + D-Amino acid (R02924, EC 2.6.1.21). Catalysed by D-alanine transaminase: X636_12785.
* L-Alanine <=> D-Alanine (R00401, EC 5.1.1.1). Catalysed by alanine racemase: X636_21715.
* D-Alanine <=> Pyruvate. D-Alanine + 2-Oxoglutarate <=> Pyruvate + D-Glutamate (R01148, EC 2.6.1.21). Catalysed by D-alanine transaminase: X636_12785.
* D-Alanine => D-Alanyl-D-alanine. ATP + 2 D-Alanine <=> ADP + Orthophosphate + D-Alanyl-D-alanine (R01150, EC 6.3.2.4). Catalysed by D-alanine-D-alanine ligase: X636_07835.
* D-Alanine <=> Pyruvate. D-Amino acid + Pyruvate <=> 2-Oxo acid + D-Alanine (R01344, EC 2.6.1.21). Catalysed by D-alanine transaminase: X636_12785.
* L-Aspartate <=> D-Aspartate (R00491, EC 5.1.1.13). Catalysed by aspartate racemase: X636_02360, X636_14320.
* D-Glutamate => UDP-N-acetylmuramoyl-L-alanyl-D-glutamate. ATP + UDP-N-acetylmuramoyl-L-alanine + D-Glutamate <=> ADP + Orthophosphate + UDP-N-acetylmuramoyl-L-alanyl-D-glutamate (R02783, EC 6.3.2.9). Catalysed by UDP-N-acetylmuramoylalanine--D-glutamate ligase: X636_07855.
* L-Glutamate <=> D-Glutamate (R00260, EC 5.1.1.3). Catalysed by glutamate racemase: X636_15000.
* D-Serine <=> Pyruvate. D-Serine <=> Pyruvate + Ammonia (R00221, EC 4.3.1.18). Catalysed by D-serine dehydratase: X636_18225.
* D-Phenylalanine => Phenylpyruvate. D-Phenylalanine + H2O + Quinone <=> Phenylpyruvate + Ammonia + Hydroquinone (R01374, EC 1.4.5.1). Catalysed by D-amino-acid dehydrogenase: X636_02350, X636_13845, X636_18940, X636_24230.
* D-Phenylalanine <=> Phenylpyruvate. D-Phenylalanine + 2-Oxoglutarate <=> Phenylpyruvate + D-Glutamate (R01582, EC 2.6.1.21). Catalysed by D-alanine transaminase: X636_12785.
* D-Proline => 1-Pyrroline-2-carboxylate. D-Proline + Oxygen <=> 1-Pyrroline-2-carboxylate + Hydrogen peroxide (R02894, EC 1.4.3.3). Catalysed by D-amino-acid oxidase: X636_13020.
* D-Threonine <=> Acetaldehyde + Glycine. D-Threonine <=> Glycine + Acetaldehyde (R08195, EC 4.1.2.42). Catalysed by D-threonine aldolase: X636_03075.
* LL-2,6-Diaminoheptanedioate <=> meso-2,6-Diaminoheptanedioate (R02735, EC 5.1.1.7). Catalysed by diaminopimelate epimerase: X636_11585.
* meso-2,6-Diaminoheptanedioate => L-Lysine. meso-2,6-Diaminoheptanedioate <=> L-Lysine + CO2 (R00451, EC 4.1.1.20). Catalysed by diaminopimelate decarboxylase: X636_08845.
* D-Lysine => 6-Amino-2-oxohexanoate. D-Lysine + 2-Oxo acid <=> 6-Amino-2-oxohexanoate + D-Amino acid (R02851, EC 2.6.1.21). Catalysed by D-alanine transaminase: X636_12785.

Compounds on the reference map, across all species
Pyruvate; L-Glutamate; 2-Oxoglutarate; Oxaloacetate; Glycine; L-Alanine; L-Lysine; L-Aspartate; L-Arginine; L-Glutamine; L-Serine; L-Methionine; L-Ornithine; L-Phenylalanine; Acetaldehyde; L-Cysteine; D-Alanine; Putrescine; L-Histidine; L-Proline; Phenylpyruvate; L-Threonine; D-Glutamate; D-Aspartate; 5-Aminopentanoate; 2,5-Dioxopentanoate; D-Ornithine; N-Acetyl-L-glutamate; LL-2,6-Diaminoheptanedioate; meso-2,6-Diaminoheptanedioate; UDP-N-acetylmuramoyl-L-alanyl-D-glutamate; D-Lysine; D-Serine; D-Proline; D-Arginine; D-Cysteine; D-Glutamine; D-Threonine; D-Methionine; D-Alanyl-D-alanine; 5-Amino-2-oxopentanoic acid; Hydroxyproline; 4-Methylthio-2-oxobutanoic acid; Bacitracin; Cadaverine; D-Lombricine; 5-Oxo-D-proline; D-Phenylalanine; N-Phospho-D-lombricine; 6-Amino-2-oxohexanoate; 2-Amino-4-oxopentanoic acid; cis-4-Hydroxy-D-proline; 1-Pyrroline-2-carboxylate; 5-Guanidino-2-oxopentanoate; 5-D-Glutamyl-D-glutamyl-peptide; (2R,4S)-2,4-Diaminopentanoate; O-D-Alanyl-poly(ribitol phosphate); 1-Pyrroline-4-hydroxy-2-carboxylate; D-Alanyl-alanyl-poly(glycerolphosphate); (2R,5S)-2,5-Diaminohexanoate; N-Acetyl-D-phenylalanine; 2-Amino-5-oxohexanoate; Linatine; 2-Oxo-4-hydroxy-5-aminovalerate; Pyrrole-2-carboxylate; D-Histidine; Staphylopine; (2S)-2-Amino-4-{[(1R)-1-carboxy-2-(1H-imidazol-4-yl)ethyl]amino}butanoate; N-Acetyl-D-glutamate

The pathway described above: D-Amino acid metabolism - Pandoraea pnomenusa
KEGG pathway prb00470
Class: Metabolism > Metabolism of other amino acids

Related pathways
* Glycolysis / Gluconeogenesis; Citrate cycle (TCA cycle); Alanine, aspartate and glutamate metabolism; Glycine, serine and threonine metabolism; Cysteine and methionine metabolism; Lysine biosynthesis; Lysine degradation; Arginine and proline metabolism; Histidine metabolism; Phenylalanine metabolism; Peptidoglycan biosynthesis; Pyruvate metabolism
